Cardiolipin Biosynthesis CL(10:0/10:0/12:0/26:0) (SMP0002704, PW003502)

Organism: Saccharomyces cerevisiae
Category: Metabolite Pathway / Metabolic

Summary:
The biosynthesis of cardiolipin (CL) begins in the endoplasmic reticulum. Glycerone phosphate interacts with an NADPH resulting in the release of NADP and glycerol 3-phosphate. Glycerol 3-phosphate reacts with glycerol-3-phosphate O-acyltransferase resulting in the release of 1-acyl-sn-glycerol 3-phosphate (lysophosphatidic acid or LysoPA). The resulting compound reacts with an acyl-CoA via lysophosphatidate acyltransferase, resulting in the release of a phosphatidic acid (PA or 1,2-diacyl-sn-glycerol 3-phosphate). Phosphatidic acid is transported to the mitochondrial outer membrane. Once in, it gets transported into the mitochondrial inner membrane. The phosphatidic acid reacts with cytidine triphosphate through a phosphatidate cytidyltransferase resulting in the release of a CDP-diacylglycerol (CDP-DG). The resulting compound reacts with a glycerol 3-phosphate through a CDP-diacylglycerol-glycerol-3-phosphate 3-phosphatidyltransferase resulting in the release of cytidine monophosphate and phosphatidylglycerophosphate (PGP). PGP reacts with phosphatidylglycerophosphatase GEP4 resulting in the release of phosphatidylglycerol (PG). PG reacts with a CDP-DG through a cardiolipin synthase resulting in the release of CL and cytidine monophosphate. Cardiolipin remodelling begins with the removal of an acyl chain to form 1-monolysocardiolipin (1-MLCL) via the lipase Cld1p. This is followed by the enzyme Taz1p transferring an acyl chain from a phospholipid (e.g. phosphatidylcholine) to reform cardiolipin.

Proteins:
Glycerol-3-phosphate O-acyltransferase 2 (GPT2, P36148); Glycerol-3-phosphate O-acyltransferase 1 (SCT1, P32784); acyl-CoA:lyso-phospholipid acyltransferase (ALE1, Q08548); Probable 1-acyl-sn-glycerol-3-phosphate acyltransferase (SLC1, P33333); Lipase 4 (TGL4, P36165); Lysophosphatidic acid:oleoyl-CoA acyltransferase 1 (LOA1, Q06508); Lipase 5 (TGL5, Q12043); CDP-diacylglycerol--glycerol-3-phosphate 3-phosphatidyltransferase (PGS1, P25578); Phosphatidate cytidylyltransferase, mitochondrial (TAM41, P53230); Phosphatidylglycerophosphatase GEP4, mitochondrial (GEP4, P38812); Protein UPS1, mitochondrial (UPS1, Q05776); Mitochondrial distribution and morphology protein 34 (MDM34, P53083); Phosphatidate cytidylyltransferase (CDS1, P38221); Mitochondrial distribution and morphology protein 35 (MDM35, O60200); Maintenance of mitochondrial morphology protein 1 (MMM1, P41800); Mitochondrial distribution and morphology protein 10 (MDM10, P18409); Mitochondrial distribution and morphology protein 12 (MDM12, Q92328); Cardiolipin synthase (CMP-forming) (CRD1, Q07560); lipase Cldp1 (CENPK1137D_3078, N1P9W4); transacylase Taz1p (CENPK1137D_1833, N1NWI7)

Metabolites:
(2E)-Hexadecenoyl-CoA; 1-MLCL(0:0/10:0/12:0/26:0); 1-palmitoylglycerol 3-phosphate; 2-MLCL(10:0/12:0/26:0/0:0); CDP-DG(10:0/10:0); CDP-DG(12:0/26:0); CL(10:0/10:0/12:0/26:0); Coenzyme A; Cytidine monophosphate; Cytidine triphosphate; Glycerol 3-phosphate; Glycerone phosphate; Hydrogen Ion; NADP; NADPH; PA(10:0/10:0); PG(10:0/10:0); PGP(10:0/10:0); Palmityl-CoA; Phosphate; Pyrophosphate; Water

Steps:
1. Hydrogen Ion + Glycerone phosphate + NADPH => NADP + Glycerol 3-phosphate
2. (2E)-Hexadecenoyl-CoA + Glycerol 3-phosphate => Coenzyme A + 1-palmitoylglycerol 3-phosphate; enzyme: Glycerol-3-phosphate O-acyltransferase (GPT2, SCT1)
3. Palmityl-CoA + 1-palmitoylglycerol 3-phosphate => Coenzyme A + PA(10:0/10:0); enzyme: oleoyl-CoA: lysophosphatidate acyltransferase (LOA1, ALE1, TGL4, SLC1, TGL5)
4. Transport: PA(10:0/10:0) [Mitochondrial Outer Membrane] => PA(10:0/10:0) [Inner Membrane]; transporter: Ups1/Mdm35p heterodimer (UPS1, MDM35)
5. Transport: PA(10:0/10:0) [Endoplasmic Reticulum] => PA(10:0/10:0) [Mitochondrial Outer Membrane]; transporter: ERMES COMPLEX (MMM1, MDM12, MDM10, MDM34)
6. Cytidine triphosphate + Hydrogen Ion + PA(10:0/10:0) => CDP-DG(10:0/10:0) + Pyrophosphate; enzyme: Phosphatidate cytidylyltransferase (CDS1, TAM41); EC 2.7.7.41
7. CDP-DG(10:0/10:0) + Glycerol 3-phosphate => Cytidine monophosphate + PGP(10:0/10:0) + Hydrogen Ion; enzyme: CDP-diacylglycerol--glycerol-3-phosphate 3-phosphatidyltransferase (PGS1); EC 2.7.8.5
8. PGP(10:0/10:0) + Water => PG(10:0/10:0) + Phosphate; enzyme: Phosphatidylglycerophosphatase GEP4, mitochondrial (GEP4); EC 3.1.3.27
9. PG(10:0/10:0) + CDP-DG(12:0/26:0) => Cytidine monophosphate + Hydrogen Ion + CL(10:0/10:0/12:0/26:0); enzyme: Cardiolipin synthase (CMP-forming) (CRD1); EC 2.7.8.41
10. CL(10:0/10:0/12:0/26:0) => CL(10:0/10:0/12:0/26:0) (the change is not specified)
11. CL(10:0/10:0/12:0/26:0) => 1-MLCL(0:0/10:0/12:0/26:0); enzyme: lipase Cldp1 (CENPK1137D_3078)
12. 1-MLCL(0:0/10:0/12:0/26:0) => 2-MLCL(10:0/12:0/26:0/0:0)
13. 2-MLCL(10:0/12:0/26:0/0:0) => 2-MLCL(10:0/12:0/26:0/0:0) (the change is not specified)
14. 2-MLCL(10:0/12:0/26:0/0:0) => CL(10:0/10:0/12:0/26:0); enzyme: transacylase Taz1p (CENPK1137D_1833)

References:
PMID 8089172, PMID 8810043, PMID 9169871, PMID 9024686, PMID 9169874, PMID 24374639, PMID 8089171, PMID 7941740, PMID 7731988, PMID 9290212, PMID 9169869, PMID 14562095, PMID 8091862